One subsystem of AGORA2 Escherichia coli KTE48, a genome-scale metabolic model of Escherichia coli KTE48, version 2.01: 9 reactions and 11 genes.

1. Ferrochelatase, Cytosol
   Fe2+ + Protoporphyrin → 2 H+ + Protoheme  (cytosol)
   Genes: A1S5_RS16810

2. Heme O synthase, EC 2.5.1.-
   Farnesyl diphosphate + H2O + Protoheme → Heme O + Diphosphate  (cytosol)
   Genes: A1S5_RS17040

3. glutamate-1-semialdehyde aminotransferase, EC 5.4.3.8
   L-Glutamate 1-semialdehyde ⇌ 5-Amino-4-oxopentanoate  (cytosol)
   Genes: A1S5_RS18415

4. Porphobilinogen Synthase, EC 4.2.1.24
   2 5-Amino-4-oxopentanoate → 2 H2O + H+ + Porphobilinogen  (cytosol)
   Genes: A1S5_RS17325 or WP_000444001.1

5. Hydroxymethylbilane Synthase, EC 2.5.1.61, 4.3.1.8
   H2O + 4 Porphobilinogen → Hydroxymethylbilane + 4 Ammonium  (cytosol)
   Genes: A1S5_RS22235

6. Uroporphyrinogen-Iii Synthase, EC 4.2.1.75
   Hydroxymethylbilane → H2O + Uroporphyrinogen III  (cytosol)
   Genes: A1S5_RS22240 or (WP_001275861.1 or A1S5_RS17480)

7. Uroporphyrinogen Decarboxylase (Uroporphyrinogen Iii), EC 4.1.1.37
   4 H+ + Uroporphyrinogen III → 4 CO2 + Coproporphyrinogen III  (cytosol)
   Genes: A1S5_RS21065

8. Coproporphyrinogen Oxidase (O2 Required), EC 1.3.3.3
   Coproporphyrinogen III + 2 H+ + O2 → 2 CO2 + 2 H2O + Protoporphyrinogen IX  (cytosol)
   Genes: A1S5_RS06790

9. uroporphyrinogen decarboxylase (uroporphyrinogen I), EC 4.1.1.37
   UroporphyrinogenI + 4 H+ → 4 CO2 + Coproporphyrinogen I  (cytosol)
   Genes: A1S5_RS21065

Subsystem: Heme synthesis